L-asparagine biosynthesis III (tRNA-dependent) in an organism or community that the file does not name
Subsystem of Onthocola_B_stercoravium_corn_gapFilled_adapted (ParkinsonLab/Chicken_microbiome), a genome-scale metabolic model of an organism or community that the file does not name. It holds 4 reactions and 4 genes.

1. L-Glutamine amidohydrolase, EC 6.3.5.4
   H2O + L-Glutamine → NH3 + L-Glutamate  (cytosol)
   Genes: k141_200_6139_4502

2. L-Aspartate:tRNA(Asp) ligase (AMP-forming), EC 6.1.1.23, 6.1.1.12
   ATP + L-Aspartate + tRNA(Asp) ⇌ PPi + H+ + AMP + L-Aspartyl-tRNA(Asp)  (cytosol)
   Genes: k141_162_10639_8927

3. L-Aspartate:tRNAAsn ligase (AMP-forming), EC 6.1.1.23
   ATP + L-Aspartate + tRNA(Asn) → PPi + H+ + AMP + Asp-tRNA(Asn)  (cytosol)
   Genes: k141_162_10639_8927

4. asparaginyl-tRNA synthase (glutamine-hydrolysing), EC 6.3.5.6
   2 H2O + ATP + L-Glutamine + Asp-tRNA(Asn) → Phosphate + 2 H+ + ADP + L-Glutamate + L-Asparagine + tRNA(Asn)  (cytosol)
   Genes: k141_90_4390_2981 and k141_90_2955_1534

Genes: k141_200_6139_4502, k141_162_10639_8927, k141_90_4390_2981, k141_90_2955_1534